Riboflavin metabolism - Variovorax paradoxus EPS
KEGG pathway vpe00740
Organism: Variovorax paradoxus EPS (Prokaryotes > Bacteria > Betaproteobacteria > Variovorax)
Derived from the reference map by orthology, which does not show that the pathway is active here.
Class: Metabolism > Metabolism of cofactors and vitamins

Riboflavin biosynthesis, plants and bacteria, GTP => riboflavin/FMN/FAD (module M00125, complete in this genome):
1. GTP => 2,5-Diamino-6-(5-phospho-D-ribosylamino)pyrimidin-4(3H)-one. GTP + 4 H2O <=> Formate + 2,5-Diamino-6-(5-phospho-D-ribosylamino)pyrimidin-4(3H)-one + 2 Orthophosphate (R00425, EC 3.5.4.25). Catalysed by 3,4-dihydroxy 2-butanone 4-phosphate synthase / GTP cyclohydrolase II: Varpa_3524.
2. 2,5-Diamino-6-(5-phospho-D-ribosylamino)pyrimidin-4(3H)-one => 5-Amino-6-(5'-phosphoribosylamino)uracil. 2,5-Diamino-6-(5-phospho-D-ribosylamino)pyrimidin-4(3H)-one + H2O <=> 5-Amino-6-(5'-phosphoribosylamino)uracil + Ammonia (R03459, EC 3.5.4.26). Catalysed by diaminohydroxyphosphoribosylaminopyrimidine deaminase / 5-amino-6-(5-phosphoribosylamino)uracil reductase: Varpa_3522.
3. 5-Amino-6-(5'-phosphoribosylamino)uracil => 5-Amino-6-(5'-phospho-D-ribitylamino)uracil. 5-Amino-6-(5'-phospho-D-ribitylamino)uracil + NADP+ <=> 5-Amino-6-(5'-phosphoribosylamino)uracil + NADPH + H+ (R03458, EC 1.1.1.193). Catalysed by diaminohydroxyphosphoribosylaminopyrimidine deaminase / 5-amino-6-(5-phosphoribosylamino)uracil reductase: Varpa_3522.
4. 5-Amino-6-(5'-phospho-D-ribitylamino)uracil => 5-Amino-6-(1-D-ribitylamino)uracil. 5-Amino-6-(5'-phospho-D-ribitylamino)uracil + H2O <=> 5-Amino-6-(1-D-ribitylamino)uracil + Orthophosphate (R07280, EC 3.1.3.104). Catalysed by FMN hydrolase / 5-amino-6-(5-phospho-D-ribitylamino)uracil phosphatase: Varpa_3434.
5. New starting compound: D-Ribulose 5-phosphate => L-3,4-Dihydroxybutan-2-one 4-phosphate. D-Ribulose 5-phosphate <=> L-3,4-Dihydroxybutan-2-one 4-phosphate + Formate (R07281, EC 4.1.99.12). Catalysed by 3,4-dihydroxy 2-butanone 4-phosphate synthase / GTP cyclohydrolase II: Varpa_3524.
6. 5-Amino-6-(1-D-ribitylamino)uracil + L-3,4-Dihydroxybutan-2-one 4-phosphate => 6,7-Dimethyl-8-(D-ribityl)lumazine. 5-Amino-6-(1-D-ribitylamino)uracil + L-3,4-Dihydroxybutan-2-one 4-phosphate <=> 6,7-Dimethyl-8-(D-ribityl)lumazine + 2 H2O + Orthophosphate (R04457, EC 2.5.1.78). Catalysed by 6,7-dimethyl-8-ribityllumazine synthase: Varpa_3525, Varpa_3966.
7. 6,7-Dimethyl-8-(D-ribityl)lumazine => Riboflavin. 2 6,7-Dimethyl-8-(D-ribityl)lumazine <=> Riboflavin + 5-Amino-6-(1-D-ribitylamino)uracil (R00066, EC 2.5.1.9). Catalysed by riboflavin synthase: Varpa_3523.
8. Riboflavin => FMN. ATP + Riboflavin <=> ADP + FMN (R00549, EC 2.7.1.26). Catalysed by riboflavin kinase / FMN adenylyltransferase: Varpa_1370.
9. FMN => FAD. ATP + FMN <=> Diphosphate + FAD (R00161, EC 2.7.7.2). Catalysed by riboflavin kinase / FMN adenylyltransferase: Varpa_1370.

Further reactions:
* FMN => Riboflavin. FMN + H2O <=> Riboflavin + Orthophosphate (R00548, EC 3.1.3.102). Catalysed by FMN hydrolase / 5-amino-6-(5-phospho-D-ribitylamino)uracil phosphatase: Varpa_3434.
* Reduced FMN => Dimethylbenzimidazole. Reduced FMN + Oxygen <=> Dimethylbenzimidazole + D-Erythrose 4-phosphate + H2O (R09083, EC 1.13.11.79). Catalysed by 5,6-dimethylbenzimidazole synthase: Varpa_3372.
* FMN => Reduced FMN. Reduced FMN + NADP+ <=> FMN + NADPH + H+ (R05706, EC 1.5.1.38). Catalysed by FMN reductase: Varpa_3481, Varpa_2668.
* Dimethylallyl diphosphate => Dimethylallyl phosphate. Dimethylallyl diphosphate + H2O <=> Dimethylallyl phosphate + Orthophosphate (R12896, EC 3.6.1.-). Catalysed by ADP-ribose diphosphatase: Varpa_4010.

Modules complete in this genome:
* Riboflavin biosynthesis, plants and bacteria, GTP => riboflavin/FMN/FAD (M00125)
